Reactions with no subsystem in Shigella flexneri 2a str. 2457T (part 4 of 4)
Subsystem of Shigella_flexneri_2a_str._2457T_SEED_model (yw595/SEED), a genome-scale metabolic model of Shigella flexneri 2a str. 2457T. It holds 783 reactions and 479 genes.

reaction | equation | compartment | EC | gene rule | PMID
D-serine transport in/out via proton symport | H+ [extracellular] + D-Serine [extracellular] ⇌ H+ [cytosol] + D-Serine [cytosol] | several | 2.A.3.1.- | peg.3928 | -
Zinc-ABC transport | H2O [cytosol] + ATP [cytosol] + Zn2+ [extracellular] → ADP [cytosol] + Phosphate [cytosol] + Zn2+ [cytosol] + H+ [cytosol] | several | 3.A.1.15.-, 7.2.2.s | peg.1697 and peg.1698 and peg.1699 | -
sn-Glycerol ABC transport | H2O [cytosol] + ATP [cytosol] + Glycerol-3-phosphate [extracellular] → ADP [cytosol] + Phosphate [cytosol] + H+ [cytosol] + Glycerol-3-phosphate [cytosol] | several | 3.6.3.20, 7.6.2.j | peg.3699 and peg.3700 and peg.3701 | -
L-lysine reversible transport via proton symport | L-Lysine [extracellular] + H+ [extracellular] → L-Lysine [cytosol] + H+ [cytosol] | several | - | peg.2026 | -
L-Histidine-ABC transport | H2O [cytosol] + ATP [cytosol] + L-Histidine [extracellular] → ADP [cytosol] + Phosphate [cytosol] + H+ [cytosol] + L-Histidine [cytosol] | several | 3.6.3.21 | peg.2161 and peg.2162 and peg.2163 and peg.2164 | -
potassium transport out via proton antiport | H+ [extracellular] + K+ [cytosol] ⇌ H+ [cytosol] + K+ [extracellular] | several | 2.A.37.-.- | (peg.3040) or (peg.3285) | -
(S)-Hydroxyoctanoyl-CoA:NAD+ oxidoreductase | NAD + (S)-Hydroxyoctanoyl-CoA ⇌ NADH + H+ + 3-Oxooctanoyl-CoA | cytosol | 1.1.1.35 | (peg.2191) or (peg.3288) | -
4-Nitrophenyl phosphate phosphohydrolase | H2O + 4-Nitrophenyl phosphate → Phosphate + H+ + PNP | cytosol | 3.1.3.1 | peg.233 | -
FACOAL150(anteiso) | ATP + CoA + H+ + fa4 → PPi + AMP + fa4coa | cytosol | 6.2.1.3 | (peg.1370) or (peg.1461) or (peg.2758) | -
(S)-3-hydroxyacyl-CoA:NAD+ oxidoreductase | NAD + (3S)-3-Hydroxyadipyl-CoA ⇌ NADH + H+ + 3-Oxoadipyl-CoA | cytosol | 1.1.1.35 | (peg.2191) or (peg.3288) | -
(S)-3-Hydroxydodecanoyl-CoA:NAD+ oxidoreductase | NAD + (S)-3-Hydroxydodecanoyl-CoA ⇌ NADH + H+ + 3-Oxododecanoyl-CoA | cytosol | 1.1.1.35 | (peg.2191) or (peg.3288) | -
Dipeptide transport via ABC system (cgly) | H2O [cytosol] + ATP [cytosol] + Cys-Gly [extracellular] → ADP [cytosol] + Phosphate [cytosol] + H+ [cytosol] + Cys-Gly [cytosol] | several | 3.6.3.23, 3.A.1.5.- | (peg.1193 and peg.1194 and peg.1195 and peg.1196 and peg.1197) or (peg.1649) or (peg.2050 and peg.2051) or (peg.3605 and peg.3606 and peg.3607 and peg.3608 and peg.3609) | -
Arsenate transporter | Arsenate [cytosol] → Arsenate [extracellular] | several | - | peg.3642 | -
palmitoyl-lipoteichoic acid synthesis (n=24), linked, N-acetylglucosamine substituted | 24 UDP-N-acetylglucosamine + Palmitoyllipoteichoic acid (n=24), linked, unsubstituted ⇌ 24 UDP + Palmitoyllipoteichoic acid (n=24), linked, N-acetyl-D-glucosamine | cytosol | 2.7.8.- | peg.3350 | -
myristoyl-lipoteichoic acid synthesis (n=24), linked, N-acetylglucosamine substituted | 24 UDP-N-acetylglucosamine + Myristoyllipoteichoic acid (n=24), linked, unsubstituted ⇌ 24 UDP + Myristoyllipoteichoic acid (n=24), linked, N-acetyl-D-glucosamine | cytosol | 2.7.8.- | peg.3350 | -
FACOAL150(ISO) | ATP + CoA + H+ + fa3 → PPi + AMP + fa3coa | cytosol | 6.2.1.3 | (peg.1370) or (peg.1461) or (peg.2758) | -
anteisoheptadecanoyl-lipoteichoic acid synthesis (n=24), linked, N-acetylglucosamine substituted | 24 UDP-N-acetylglucosamine + Anteisoheptadecanoyllipoteichoic acid (n=24), linked, unsubstituted ⇌ 24 UDP + Anteisoheptadecanoyllipoteichoic acid (n=24), linked, N-acetyl-D-glucosamine | cytosol | 2.7.8.- | peg.3350 | -
trans,trans-Farnesyl-diphosphate:isopentenyl-diphosphate | Isopentenyldiphosphate + Farnesyldiphosphate → PPi + Geranylgeranyl diphosphate | cytosol | 2.5.1.29 | peg.2954 | -
GGTT | Isopentenyldiphosphate + Geranylgeranyl diphosphate → PPi + pendp | cytosol | 2.5.1.81 | peg.2954 | -
PPTT | Isopentenyldiphosphate + pendp → PPi + all-trans-Hexaprenyl diphosphate | cytosol | 2.5.1.33 | peg.2954 | -
trans-hexaprenyltranstransferase | Isopentenyldiphosphate + all-trans-Hexaprenyl diphosphate → PPi + all-trans-Heptaprenyl diphosphate | cytosol | 2.5.1.30 | peg.2954 | -
rxn12008 | Isopentenyldiphosphate + all-trans-Heptaprenyl diphosphate → PPi + Farnesylfarnesylgeraniol | cytosol | 2.5.1.- | peg.2954 | -
1,4-dihydroxy-2-naphthoate octaprenyltransferase | H+ + 1-4-Dihydroxy-2-naphthoate + Farnesylfarnesylgeraniol → CO2 + PPi + 2-Demethylmenaquinol 8 | cytosol | 2.5.1.74 | peg.3206 | -
adenylate kinase (Inorganic triphosphate) | AMP + H+ + Triphosphate ⇌ ADP + PPi | cytosol | 2.7.4.3 | peg.403 | -
Potassium uptake | K+ [extracellular] ⇌ K+ [cytosol] | several | 1.A.1.-.- | (peg.394) or (peg.3963) | -
ethanesulfonate transport via ABC system | H2O [cytosol] + ATP [cytosol] + ethanesulfonate [extracellular] → ADP [cytosol] + Phosphate [cytosol] + H+ [cytosol] + ethanesulfonate [cytosol] | several | - | peg.897 and peg.901 | -
Carbonic acid hydro-lyase | H+ + H2CO3 ⇌ H2O + CO2 | cytosol | 4.2.1.1 | peg.120 | -
5'-nucleotidase (dUMP) | H2O + dUMP → Phosphate + H+ + Deoxyuridine | cytosol | 3.1.3.5 | (peg.2530) or (peg.4041) or (peg.409) | -
deoxyuridine transport in via proton symport | H+ [extracellular] + Deoxyuridine [extracellular] ⇌ H+ [cytosol] + Deoxyuridine [cytosol] | several | - | (peg.2226) or (peg.2714) | -
Dipeptide transport via ABC system (ala-glu) | H2O [cytosol] + ATP [cytosol] + ala-L-glu-L [extracellular] → ADP [cytosol] + Phosphate [cytosol] + H+ [cytosol] + ala-L-glu-L [cytosol] | several | 3.A.1.5.- | (peg.1193 and peg.1194 and peg.1195 and peg.1196 and peg.1197) or (peg.1649) or (peg.2050 and peg.2051) or (peg.3605 and peg.3606 and peg.3607 and peg.3608 and peg.3609) | -
Dipeptide transport via ABC system (gly-gln) | H2O [cytosol] + ATP [cytosol] + Gly-Gln [extracellular] → ADP [cytosol] + Phosphate [cytosol] + H+ [cytosol] + Gly-Gln [cytosol] | several | 3.6.3.23, 3.A.1.5.- | (peg.1193 and peg.1194 and peg.1195 and peg.1196 and peg.1197) or (peg.1649) or (peg.2050 and peg.2051) or (peg.3605 and peg.3606 and peg.3607 and peg.3608 and peg.3609) | -
L-Methionine ABC transport | H2O [cytosol] + ATP [cytosol] + L-Methionine [extracellular] → ADP [cytosol] + Phosphate [cytosol] + L-Methionine [cytosol] + H+ [cytosol] | several | 3.6.3.22 | peg.419 and peg.184 and peg.185 and peg.183 | -
Branched chain amino acid:H+ symporter (Isoleucine) | H+ [extracellular] + L-Isoleucine [extracellular] ⇌ H+ [cytosol] + L-Isoleucine [cytosol] | several | - | peg.326 | -
ATP:D-ribulose 5-phosphotransferase | ATP + D-Ribulose ⇌ ADP + D-Ribulose5-phosphate | cytosol | 2.7.1.16 | peg.57 | -
isotetradecanoyl-lipoteichoic acid synthesis (n=24), linked, N-acetylglucosamine substituted | 24 UDP-N-acetylglucosamine + Isotetradecanoyllipoteichoic acid (n=24), linked, unsubstituted ⇌ 24 UDP + Isotetradecanoyllipoteichoic acid (n=24), linked, N-acetyl-D-glucosamine | cytosol | 2.7.8.- | peg.3350 | -
ATP:L-rhamnulose 1-phosphotransferase | ATP + L-Lyxulose ⇌ ADP + L-Xylulose 1-phosphate | cytosol | 2.7.1.5 | peg.3231 | -
Dipeptide transport via ABC system (gly-asn) | H2O [cytosol] + ATP [cytosol] + gly-asn-L [extracellular] → ADP [cytosol] + Phosphate [cytosol] + H+ [cytosol] + gly-asn-L [cytosol] | several | 3.A.1.5.- | (peg.1193 and peg.1194 and peg.1195 and peg.1196 and peg.1197) or (peg.1649) or (peg.2050 and peg.2051) or (peg.3605 and peg.3606 and peg.3607 and peg.3608 and peg.3609) | -
(S)-Hydroxydecanoyl-CoA:NAD+ oxidoreductase | NAD + (S)-Hydroxydecanoyl-CoA ⇌ NADH + H+ + 3-Oxodecanoyl-CoA | cytosol | 1.1.1.35 | (peg.2191) or (peg.3288) | -
FACOAL170(anteiso) | ATP + CoA + H+ + fa12 → PPi + AMP + fa12coa | cytosol | 6.2.1.3 | (peg.1370) or (peg.1461) or (peg.2758) | -
cadmium transport out via ABC system | H2O [cytosol] + ATP [cytosol] + Cd2+ [cytosol] → ADP [cytosol] + Phosphate [cytosol] + H+ [cytosol] + Cd2+ [extracellular] | several | 3.6.3.3, 3.6.3.46, 3.A.3.-.- | (peg.3683) or (peg.413) | -
Maltotriose transport via ABC system | H2O [cytosol] + ATP [cytosol] + Amylotriose [extracellular] → ADP [cytosol] + Phosphate [cytosol] + H+ [cytosol] + Amylotriose [cytosol] | several | 3.6.3.18 | peg.3052 and peg.3053 and peg.3054 and peg.3055 and peg.3056 | -
calcium transport in/out via proton antiporter | Ca2+ [cytosol] + H+ [extracellular] ⇌ Ca2+ [extracellular] + H+ [cytosol] | several | 2.A.19.-.- | peg.1169 | -
Phosphoenolpyruvate:UDP-N-acetyl-D-glucosamine | UDP-N-acetylglucosamine + Phosphoenolpyruvate ⇌ Phosphate + H+ + UDP-N-acetylglucosamine enolpyruvate | cytosol | 2.5.1.7 | peg.2956 | -
UDP-N-acetylmuramate:NADP+ oxidoreductase | NADPH + H+ + UDP-N-acetylglucosamine enolpyruvate → NADP + UDP-MurNAc | cytosol | 1.1.1.158, 1.3.1.98 | peg.3170 | -
dihydoorotic acid dehydrogenase (quinone8) | S-Dihydroorotate + Ubiquinone-8 → Orotate + Ubiquinol-8 | cytosol | 1.3.3.1, 1.3.5.2 | peg.911 | -
2-dehydro-3-deoxy-D-gluconate transport via proton symport, reversible | H+ [extracellular] + 2-keto-3-deoxygluconate [extracellular] ⇌ H+ [cytosol] + 2-keto-3-deoxygluconate [cytosol] | several | - | peg.3227 | -
FE3t4 | fe3 [extracellular] → fe3 [cytosol] | several | - | peg.983 and peg.984 | -
L-methionine S-oxide transport via ABC system | H2O [cytosol] + ATP [cytosol] + L-Methionine S-oxide [extracellular] → ADP [cytosol] + Phosphate [cytosol] + H+ [cytosol] + L-Methionine S-oxide [cytosol] | several | - | peg.419 | -
succinate dehyrdogenase | FADH2 + Ubiquinone-8 → FAD + Ubiquinol-8 | cytosol | - | (peg.3959 and peg.3960) or (peg.542 and peg.543 and peg.544 and peg.545) | -
(S)-Hydroxyhexanoyl-CoA hydro-lyase | (S)-Hydroxyhexanoyl-CoA ⇌ H2O + (2E)-Hexenoyl-CoA | cytosol | 4.2.1.17 | (peg.2191) or (peg.3288) | -
acyl-CoA dehydrogenase (hexanoyl-CoA) | NADH + H+ + (2E)-Hexenoyl-CoA → NAD + Hexanoyl-CoA | cytosol | 1.3.99.3 | peg.269 | -
NADPH:NAD+ oxidoreductase (B-specific) | NAD + NADPH ⇌ NADH + NADP | cytosol | 1.6.1.2 | (peg.1545 and peg.1546) or (peg.3176) | -
Dipeptide transport via ABC system (gly-asp) | H2O [cytosol] + ATP [cytosol] + gly-asp-L [extracellular] → ADP [cytosol] + Phosphate [cytosol] + H+ [cytosol] + gly-asp-L [cytosol] | several | 3.6.3.23 | (peg.1193 and peg.1194 and peg.1195 and peg.1196 and peg.1197) or (peg.1649) or (peg.2050 and peg.2051) or (peg.3605 and peg.3606 and peg.3607 and peg.3608 and peg.3609) | -
cysteate transport via ABC system | H2O [cytosol] + ATP [cytosol] + L-Cysteate [extracellular] → ADP [cytosol] + Phosphate [cytosol] + H+ [cytosol] + L-Cysteate [cytosol] | several | - | peg.897 and peg.901 | -
Mercury (Hg+2) ABC transporter | H2O [cytosol] + ATP [cytosol] + Hg2+ [cytosol] → ADP [cytosol] + Phosphate [cytosol] + H+ [cytosol] + Hg2+ [extracellular] | several | - | (peg.3683) or (peg.413) | -
Ferrichrome ABC transport | H2O [cytosol] + ATP [cytosol] + Ferrichrome [extracellular] → ADP [cytosol] + Phosphate [cytosol] + H+ [cytosol] + Ferrichrome [cytosol] | several | - | peg.140 and peg.141 and peg.142 | -
L-Arginine-ABC transport | H2O [cytosol] + ATP [cytosol] + L-Arginine [extracellular] → ADP [cytosol] + Phosphate [cytosol] + L-Arginine [cytosol] + H+ [cytosol] | several | 3.6.3.21, 3.A.1.3.- | peg.771 and peg.772 and peg.773 and peg.775 | -
arginine/ornithine antiporter | L-Arginine [extracellular] + Ornithine [cytosol] ⇌ L-Arginine [cytosol] + Ornithine [extracellular] | several | - | peg.1548 | -
putrescine/ornithine antiporter | Ornithine [cytosol] + Putrescine [extracellular] ⇌ Ornithine [extracellular] + Putrescine [cytosol] | several | - | peg.565 | -
L-Ornithine-ABC transport | H2O [cytosol] + ATP [cytosol] + Ornithine [extracellular] → ADP [cytosol] + Phosphate [cytosol] + Ornithine [cytosol] + H+ [cytosol] | several | 3.6.3.21 | peg.2165 | -
isoheptadecanoyl-lipoteichoic acid synthesis (n=24), linked, N-acetylglucosamine substituted | 24 UDP-N-acetylglucosamine + Isoheptadecanoyllipoteichoic acid (n=24), linked, unsubstituted ⇌ 24 UDP + Isoheptadecanoyllipoteichoic acid (n=24), linked, N-acetyl-D-glucosamine | cytosol | 2.7.8.- | peg.3350 | -
butanesulfonate transport via ABC system | H2O [cytosol] + ATP [cytosol] + butanesulfonate [extracellular] → ADP [cytosol] + Phosphate [cytosol] + H+ [cytosol] + butanesulfonate [cytosol] | several | - | peg.897 and peg.901 | -
Fucose 1-phosphate transport via phosphate antiport | 2 Phosphate [cytosol] + L-Fucose 1-phosphate [extracellular] ⇌ 2 Phosphate [extracellular] + L-Fucose 1-phosphate [cytosol] | several | - | peg.3408 | -
ATP:GTP 3'-pyrophosphotransferase | ATP + GTP ⇌ AMP + Guanosine 5'-triphosphate,3'-diphosphate | cytosol | 2.7.6.5 | (peg.2558) or (peg.3503) | -
Guanosine 3'-diphosphate 5'-triphosphate 5'-phosphohydrolase | H2O + Guanosine 5'-triphosphate,3'-diphosphate → Phosphate + H+ + Guanosine 3',5'-bis(diphosphate) | cytosol | 3.6.1.11 | peg.3355 | -
Guanosine-3',5'-bis(diphosphate) 3'-pyrophosphohydrolase | H2O + Guanosine 3',5'-bis(diphosphate) → PPi + GDP | cytosol | 3.1.7.2 | peg.3503 | -
galactarate transport in via proton symport | H+ [extracellular] + D-Mucic acid [extracellular] ⇌ H+ [cytosol] + D-Mucic acid [cytosol] | several | 2.A.3.1.- | (peg.2563) or (peg.2895) | -
hexanesulfonate transport via ABC system | H2O [cytosol] + ATP [cytosol] + hexanesulfonate [extracellular] → ADP [cytosol] + Phosphate [cytosol] + H+ [cytosol] + hexanesulfonate [cytosol] | several | - | peg.897 and peg.901 | -
galacturonate transport in via proton symport | H+ [extracellular] + D-Galacturonate [extracellular] ⇌ H+ [cytosol] + D-Galacturonate [cytosol] | several | 2.A.1.14.- | peg.2865 | -
L-lactate reversible transport via proton symport | H+ [extracellular] + L-Lactate [extracellular] ⇌ H+ [cytosol] + L-Lactate [cytosol] | several | - | peg.3550 | -
NADPH:protein-disulfide oxidoreductase | NADP + Protein dithiol ⇌ NADPH + H+ + Protein disulfide | cytosol | 1.8.1.8 | peg.3940 | -
Undecaprenyl-diphospho-N-acetylmuramoyl-(N-acetylglucosamine)- | ATP + NH3 + Undecaprenyl-diphospho-N-acetylmuramoyl-(N-acetylglucosamine)-L-alanyl-D-glutamyl-L-lysyl-D-alanyl-D-alanine → ADP + Phosphate + H+ + Undecaprenyl-diphospho-N-acetylmuramoyl-(N-acetylglucosamine)-L-alanyl-D-glutaminyl-L-lysyl-D-alanyl-D-alanine | cytosol | 6.3.1.2 | peg.3270 | -
Dipeptide transport via ABC system (ala-gly) | H2O [cytosol] + ATP [cytosol] + L-alanylglycine [extracellular] → ADP [cytosol] + Phosphate [cytosol] + H+ [cytosol] + L-alanylglycine [cytosol] | several | 3.6.3.23, 3.A.1.5.- | (peg.1193 and peg.1194 and peg.1195 and peg.1196 and peg.1197) or (peg.1649) or (peg.2050 and peg.2051) or (peg.3605 and peg.3606 and peg.3607 and peg.3608 and peg.3609) | -
MOPS transport via ABC system | H2O [cytosol] + ATP [cytosol] + MOPS [extracellular] → ADP [cytosol] + Phosphate [cytosol] + H+ [cytosol] + MOPS [cytosol] | several | - | peg.897 and peg.901 | -
N-Ribosylnicotinamide:orthophosphate ribosyltransferase | Phosphate + N-Ribosylnicotinamide ⇌ Nicotinamide + Ribose 1-phosphate | cytosol | 2.4.2.1 | peg.4051 | -
Nicotinate D-ribonucleoside:orthophosphate ribosyltransferase | Phosphate + Nicotinate D-ribonucleoside ⇌ Niacin + Ribose 1-phosphate | cytosol | 2.4.2.1 | peg.4051 | -
(S)-Hydroxydecanoyl-CoA hydro-lyase | (S)-Hydroxydecanoyl-CoA ⇌ H2O + (2E)-Decenoyl-CoA | cytosol | 4.2.1.17 | (peg.2191) or (peg.3288) | -
acyl-CoA dehydrogenase (decanoyl-CoA) | NADH + H+ + (2E)-Decenoyl-CoA → NAD + Decanoyl-CoA | cytosol | 1.3.99.3 | peg.269 | -
O-Phospho-4-hydroxy-L-threonine phospho-lyase (adding water) | H2O + 4-(Phosphonooxy)-threonine → Phosphate + H+ + 4-Hydroxy-L-threonine | cytosol | 4.2.3.1 | peg.4 | -
D-Galactose ABC transport | H2O [cytosol] + ATP [cytosol] + Galactose [extracellular] → ADP [cytosol] + Phosphate [cytosol] + H+ [cytosol] + Galactose [cytosol] | several | - | peg.2020 and peg.2021 and peg.2022 | -
Carnitine/butyrobetaine antiporter | Carnitine [extracellular] + gamma-butyrobetaine [cytosol] ⇌ Carnitine [cytosol] + gamma-butyrobetaine [extracellular] | several | - | peg.37 | -
Cob(1)alamin transport via ABC system | H2O [cytosol] + ATP [cytosol] + Cbl [extracellular] → ADP [cytosol] + Phosphate [cytosol] + H+ [cytosol] + Cbl [cytosol] | several | 3.6.3.33 | peg.1451 and peg.1453 and peg.147 and peg.3172 | -
deoxyinosine transport in via proton symport | H+ [extracellular] + Deoxyinosine [extracellular] ⇌ H+ [cytosol] + Deoxyinosine [cytosol] | several | - | (peg.2226) or (peg.2714) | -
cytochrome oxidase bo3 (ubiquinol-8: 2.5 protons) | 0.5 O2 [cytosol] + 2.5 H+ [cytosol] + Ubiquinol-8 [cytosol] → H2O [cytosol] + 2.5 H+ [extracellular] + Ubiquinone-8 [cytosol] | several | - | (peg.357 and peg.358) or (peg.532 and peg.533) or (peg.545) or (peg.802 and peg.803) or (peg.945 and peg.946) | -
L-tryptophan transport in via proton symport | L-Tryptophan [extracellular] + H+ [extracellular] ⇌ L-Tryptophan [cytosol] + H+ [cytosol] | several | 2.A.3.1.- | (peg.107) or (peg.2930) or (peg.3448) | -
Thiosulfate-ABC transport | H2O [cytosol] + ATP [cytosol] + H2S2O3 [extracellular] → ADP [cytosol] + Phosphate [cytosol] + H+ [cytosol] + H2S2O3 [cytosol] | several | 3.6.3.25, 7.3.2.d | (peg.2244) or (peg.2247) | -
Dipeptide transport via ABC system (gly-met) | H2O [cytosol] + ATP [cytosol] + Gly-Met [extracellular] → ADP [cytosol] + Phosphate [cytosol] + H+ [cytosol] + Gly-Met [cytosol] | several | 3.6.3.23, 3.A.1.5.- | (peg.1193 and peg.1194 and peg.1195 and peg.1196 and peg.1197) or (peg.1649) or (peg.2050 and peg.2051) or (peg.3605 and peg.3606 and peg.3607 and peg.3608 and peg.3609) | -
Uracil ion-coupled transport | H+ [extracellular] + Uracil [extracellular] ⇌ H+ [cytosol] + Uracil [cytosol] | several | 2.A.40.-.- | peg.2300 | -
(S)-Hydroxyhexanoyl-CoA:NAD+ oxidoreductase | NAD + (S)-Hydroxyhexanoyl-CoA ⇌ NADH + H+ + 3-Oxohexanoyl-CoA | cytosol | 1.1.1.35 | (peg.2191) or (peg.3288) | -
DADNt2 | H+ [extracellular] + Deoxyadenosine [extracellular] ⇌ H+ [cytosol] + Deoxyadenosine [cytosol] | several | - | peg.2226 and peg.2714 | -
D-galactonate transport via proton symport, reversible | H+ [extracellular] + D-Galactonate [extracellular] ⇌ H+ [cytosol] + D-Galactonate [cytosol] | several | - | (peg.3430) or (peg.4027) | -
Dipeptide transport via ABC system (ala-his) | H2O [cytosol] + ATP [cytosol] + Ala-His [extracellular] → ADP [cytosol] + Phosphate [cytosol] + H+ [cytosol] + Ala-His [cytosol] | several | 3.6.3.23, 3.A.1.5.- | (peg.1193 and peg.1194 and peg.1195 and peg.1196 and peg.1197) or (peg.1649) or (peg.2050 and peg.2051) or (peg.3605 and peg.3606 and peg.3607 and peg.3608 and peg.3609) | -
anteisopentadecanoyl-lipoteichoic acid synthesis (n=24), linked, N-acetylglucosamine substituted | 24 UDP-N-acetylglucosamine + Anteisopentadecanoyllipoteichoic acid (n=24), linked, unsubstituted ⇌ 24 UDP + Anteisopentadecanoyllipoteichoic acid (n=24), linked, N-acetyl-D-glucosamine | cytosol | 2.7.8.- | peg.3350 | -
(S)-3-Hydroxyhexadecanoyl-CoA hydro-lyase | (S)-3-Hydroxyhexadecanoyl-CoA ⇌ H2O + (2E)-Hexadecenoyl-CoA | cytosol | 4.2.1.17 | (peg.2191) or (peg.3288) | -
acyl-CoA dehydrogenase (hexadecanoyl-CoA) | NADH + H+ + (2E)-Hexadecenoyl-CoA → NAD + Palmitoyl-CoA | cytosol | 1.3.99.3 | peg.269 | -
NMN permease | Nicotinamide ribonucleotide [extracellular] ⇌ Nicotinamide ribonucleotide [cytosol] | several | - | peg.522 | -
D-Xylose-ABC transport | H2O [cytosol] + ATP [cytosol] + Xylose [extracellular] → ADP [cytosol] + Phosphate [cytosol] + H+ [cytosol] + Xylose [cytosol] | several | - | peg.3575 and peg.3576 and peg.3577 | -
D-xylose transport in via proton symport | H+ [extracellular] + Xylose [extracellular] ⇌ H+ [cytosol] + Xylose [cytosol] | several | - | (peg.2611) or (peg.3051) or (peg.4071) | -
Gly-Leu ABC transporters | H2O [cytosol] + ATP [cytosol] + Gly-Leu [extracellular] → ADP [cytosol] + Phosphate [cytosol] + Gly-Leu [cytosol] | several | 3.A.1.5.- | (peg.1193 and peg.1194 and peg.1195 and peg.1196 and peg.1197) or (peg.1649) or (peg.2050 and peg.2051) or (peg.3605 and peg.3606 and peg.3607 and peg.3608 and peg.3609) | -
L-Aspartate-ABC transport | H2O [cytosol] + ATP [cytosol] + L-Aspartate [extracellular] → ADP [cytosol] + Phosphate [cytosol] + L-Aspartate [cytosol] + H+ [cytosol] | several | 3.6.3.21 | peg.586 and peg.587 and peg.588 and peg.589 | -
Lead (Pb+2) ABC transporter | H2O [cytosol] + ATP [cytosol] + Pb [cytosol] → ADP [cytosol] + Phosphate [cytosol] + H+ [cytosol] + Pb [extracellular] | several | - | (peg.3683) or (peg.413) | -
ADNt2r | H+ [extracellular] + Adenosine [extracellular] ⇌ H+ [cytosol] + Adenosine [cytosol] | several | - | (peg.2226) or (peg.2714) | -
cobalt transport in/out via permease (no H+) | Co2+ [extracellular] → Co2+ [cytosol] | several | - | peg.3316 | -
Dipeptide transport via ABC system (ala-asp) | H2O [cytosol] + ATP [cytosol] + ala-L-asp-L [extracellular] → ADP [cytosol] + Phosphate [cytosol] + H+ [cytosol] + ala-L-asp-L [cytosol] | several | 3.6.3.23, 3.A.1.5.- | (peg.1193 and peg.1194 and peg.1195 and peg.1196 and peg.1197) or (peg.1649) or (peg.2050 and peg.2051) or (peg.3605 and peg.3606 and peg.3607 and peg.3608 and peg.3609) | -
isohexadecanoyl-lipoteichoic acid synthesis (n=24), linked, N-acetylglucosamine substituted | 24 UDP-N-acetylglucosamine + Isohexadecanoyllipoteichoic acid (n=24), linked, unsubstituted ⇌ 24 UDP + Isohexadecanoyllipoteichoic acid (n=24), linked, N-acetyl-D-glucosamine | cytosol | 2.7.8.- | peg.3350 | -
Glucose dehydrogenase (ubiquinone-8 as acceptor) | H2O [extracellular] + D-Glucose [extracellular] + Ubiquinone-8 [cytosol] → H+ [extracellular] + GLCN [extracellular] + Ubiquinol-8 [cytosol] | several | - | peg.118 | -
D-gluconate transport via proton symport | H+ [extracellular] + GLCN [extracellular] ⇌ H+ [cytosol] + GLCN [cytosol] | several | - | peg.3729 | -
stearoyl-lipoteichoic acid synthesis (n=24), linked, N-acetylglucosamine substituted | 24 UDP-N-acetylglucosamine + Stearoyllipoteichoic acid (n=24), linked, unsubstituted ⇌ 24 UDP + Stearoyllipoteichoic acid (n=24), linked, N-acetyl-D-glucosamine | cytosol | 2.7.8.- | peg.3350 | -
FACOAL160(ISO) | ATP + CoA + H+ + fa6 → PPi + AMP + fa6coa | cytosol | 6.2.1.3 | (peg.1370) or (peg.1461) or (peg.2758) | -
2-Amino-4-hydroxy-6-(erythro-1,2,3-trihydroxypropyl) | 3 H2O + 7,8-Dihydroneopterin 3'-triphosphate → 3 Phosphate + 3 H+ + Dihydroneopterin | cytosol | 3.1.3.1 | peg.233 | -
maltohexaose transport via ABC system | H2O [cytosol] + ATP [cytosol] + Maltohexaose [extracellular] → ADP [cytosol] + Phosphate [cytosol] + H+ [cytosol] + Maltohexaose [cytosol] | several | - | peg.3052 and peg.3053 and peg.3054 and peg.3055 and peg.3056 | -
D-alanine transport in via proton symport | H+ [extracellular] + D-Alanine [extracellular] ⇌ H+ [cytosol] + D-Alanine [cytosol] | several | 2.A.3.1.- | peg.3928 | -
D-AlanineD-Alanine ligase (ADP-forming) | ATP + 2 D-Alanine → ADP + Phosphate + H+ + Ala-Ala | cytosol | 6.3.2.4 | (peg.235) or (peg.88) | -
UDP-N-acetylmuramoyl-L-alanyl-D-glutamyl-meso-2,6- | ATP + Ala-Ala + UDP-N-acetylmuramoyl-L-alanyl-D-gamma-glutamyl-meso-2-6-diaminopimelate → ADP + Phosphate + H+ + UDP-N-acetylmuramoyl-L-alanyl-D-glutamyl-6-carboxy-L-lysyl-D-alanyl- D-alanine | cytosol | 6.3.2.15 | peg.82 | -
Maltose-ABC transport | H2O [cytosol] + ATP [cytosol] + Maltose [extracellular] → ADP [cytosol] + Phosphate [cytosol] + H+ [cytosol] + Maltose [cytosol] | several | 3.6.3.18, 3.6.3.19, 3.A.1.1.- | (peg.1266) or (peg.3052 and peg.3053 and peg.3054 and peg.3055 and peg.3056) | -
L-Proline-ABC transport | H2O [cytosol] + ATP [cytosol] + L-Proline [extracellular] → ADP [cytosol] + Phosphate [cytosol] + H+ [cytosol] + L-Proline [cytosol] | several | 3.6.3.22 | peg.2473 and peg.2474 and peg.2475 | -
Gly-Phe ABC transporters | H2O [cytosol] + ATP [cytosol] + Gly-Phe [extracellular] → ADP [cytosol] + Phosphate [cytosol] + Gly-Phe [cytosol] | several | 3.A.1.5.- | (peg.1193 and peg.1194 and peg.1195 and peg.1196 and peg.1197) or (peg.1649) or (peg.2050 and peg.2051) or (peg.3605 and peg.3606 and peg.3607 and peg.3608 and peg.3609) | -
ATP:2,3-dihydroxybenzoate adenylyltransferase | ATP + H+ + 2,3-Dihydroxybenzoate ⇌ PPi + (2,3-Dihydroxybenzoyl)adenylate | cytosol | 6.3.2.- | peg.480 | -
Thiamin-ABC transport | H2O [cytosol] + ATP [cytosol] + Thiamin [extracellular] → ADP [cytosol] + Phosphate [cytosol] + H+ [cytosol] + Thiamin [cytosol] | several | 7.6.2.p | peg.60 and peg.61 and peg.62 | -
2',3'-Cyclic AMP 3'-nucleotidohydrolase | H2O + 2',3'-Cyclic AMP → 3'-AMP | cytosol | 3.1.4.16 | peg.3923 | -
Isochorismate pyruvate-hydrolase | H2O + Isochorismate → Pyruvate + 2,3-Dihydroxy-2,3-dihydrobenzoate | cytosol | 3.3.2.1 | peg.481 | -
P1,P4-Bis(5'-nucleosyl)-tetraphosphate nucleotidebisphosphohydrolase | H2O + AppppA → 2 ADP | cytosol | 3.6.1.41 | peg.45 | -
(S)-3-Hydroxydodecanoyl-CoA hydro-lyase | (S)-3-Hydroxydodecanoyl-CoA ⇌ H2O + (2E)-Dodecenoyl-CoA | cytosol | 4.2.1.17 | (peg.2191) or (peg.3288) | -
acyl-CoA dehydrogenase (dodecanoyl-CoA) | NADH + H+ + (2E)-Dodecenoyl-CoA → NAD + Lauroyl-CoA | cytosol | 1.3.99.3 | peg.269 | -
Putrescine-ABC transport | H2O [cytosol] + ATP [cytosol] + Putrescine [extracellular] → ADP [cytosol] + Phosphate [cytosol] + H+ [cytosol] + Putrescine [cytosol] | several | 3.6.3.31 | peg.1083 and peg.1084 and peg.1085 and peg.1086 and peg.765 and peg.766 and peg.767 and peg.768 | -
Cobalamin uptake in via ABC transport | H2O [cytosol] + ATP [cytosol] + Vitamin B12r [extracellular] → ADP [cytosol] + Phosphate [cytosol] + H+ [cytosol] + Vitamin B12r [cytosol] | several | 3.6.3.33 | peg.1451 and peg.1453 and peg.147 | -
(S)-Hydroxyoctanoyl-CoA hydro-lyase | (S)-Hydroxyoctanoyl-CoA ⇌ H2O + (2E)-Octenoyl-CoA | cytosol | 4.2.1.17 | (peg.2191) or (peg.3288) | -
acyl-CoA dehydrogenase (octanoyl-CoA) | NADH + H+ + (2E)-Octenoyl-CoA → NAD + Octanoyl-CoA | cytosol | 1.3.99.3 | peg.269 | -
(S)-Dihydroorotate:oxygen oxidoreductase | O2 + S-Dihydroorotate → H2O2 + Orotate | cytosol | 1.3.3.1 | peg.911 | -
(S)-3-Hydroxytetradecanoyl-CoA:NAD+ oxidoreductase | NAD + (S)-3-Hydroxytetradecanoyl-CoA ⇌ NADH + H+ + 3-Oxotetradecanoyl-CoA | cytosol | 1.1.1.35 | (peg.2191) or (peg.3288) | -
Dipeptide transport via ABC system (ala-thr) | H2O [cytosol] + ATP [cytosol] + ala-L-Thr-L [extracellular] → ADP [cytosol] + Phosphate [cytosol] + H+ [cytosol] + ala-L-Thr-L [cytosol] | several | 3.A.1.5.- | (peg.1193 and peg.1194 and peg.1195 and peg.1196 and peg.1197) or (peg.1649) or (peg.2050 and peg.2051) or (peg.3605 and peg.3606 and peg.3607 and peg.3608 and peg.3609) | -
D-Methionine-ABC transport | H2O [cytosol] + ATP [cytosol] + D-Methionine [extracellular] → ADP [cytosol] + Phosphate [cytosol] + H+ [cytosol] + D-Methionine [cytosol] | several | 7.4.2.j | peg.419 and peg.184 and peg.185 and peg.183 | -
Dipeptide transport via ABC system (gly-pro-L) | H2O [cytosol] + ATP [cytosol] + gly-pro-L [extracellular] → ADP [cytosol] + Phosphate [cytosol] + H+ [cytosol] + gly-pro-L [cytosol] | several | 3.A.1.5.- | (peg.1193 and peg.1194 and peg.1195 and peg.1196 and peg.1197) or (peg.1649) or (peg.2050 and peg.2051) or (peg.3605 and peg.3606 and peg.3607 and peg.3608 and peg.3609) | -
aminopeptidase | H2O + gly-pro-L → Glycine + H+ + L-Proline | cytosol | - | (peg.154) or (peg.2342) or (peg.283) or (peg.3844) or (peg.3882) or (peg.740) or (peg.896) | -
Nicotinate D-ribonucleotide phosphohydrolase | H2O + Nicotinate ribonucleotide → Phosphate + H+ + Nicotinate D-ribonucleoside | cytosol | 3.1.3.5 | peg.409 | -
heptosyltransferase I (LPS core synthesis) | kdo2-lipid a + ADP-L-glycero-D-manno-heptose ⇌ ADP + heptosyl-kdo2-lipidA | cytosol | 2.4.1.- | peg.3531 | -
heptosyltransferase II (LPS core synthesis) | ADP-L-glycero-D-manno-heptose + heptosyl-kdo2-lipidA ⇌ ADP + heptosyl-heptosyl-kdo2-lipidA | cytosol | 2.4.1.- | peg.3532 | -
LPS heptose kinase I (LPS core synthesis) | ATP + heptosyl-heptosyl-kdo2-lipidA ⇌ ADP + phospho-heptosyl-heptosyl-kdo2-lipidA | cytosol | 2.7.-.- | peg.3525 | -
heptosyltransferase III (LPS core synthesis) | ADP-L-glycero-D-manno-heptose + phospho-heptosyl-heptosyl-kdo2-lipidA ⇌ ADP + heptosyl-phospho-heptosyl-heptosyl-kdo2-lipidA | cytosol | 2.4.1.- | peg.3523 | -
LPS heptose kinase II (LPS core synthesis) | ATP + heptosyl-phospho-heptosyl-heptosyl-kdo2-lipidA ⇌ ADP + phospho-heptosyl-phospho-heptosyl-heptosyl-kdo2-lipidA | cytosol | - | peg.3527 | -
3-deoxy-D-manno-octulosonic acid transferase III (LPS core biosynthesis) | CMP-KDO + phospho-heptosyl-phospho-heptosyl-heptosyl-kdo2-lipidA ⇌ CMP + kdo-phospho-heptosyl-phospho-heptosyl-heptosyl-kdo2-lipidA | cytosol | - | INITIALGAPFILLING | -
L-Glutamate-ABC transport | H2O [cytosol] + ATP [cytosol] + L-Glutamate [extracellular] → ADP [cytosol] + Phosphate [cytosol] + L-Glutamate [cytosol] + H+ [cytosol] | several | 3.6.3.21 | peg.586 and peg.587 and peg.588 and peg.589 | -
hydrogenase (ubiquinone-8: 2 protons) | 2 H+ [cytosol] + H2 [cytosol] + Ubiquinone-8 [cytosol] → 2 H+ [extracellular] + Ubiquinol-8 [cytosol] | several | 1.18.99.1 | (peg.2504 and peg.2505 and peg.2506 and peg.2507 and peg.533 and peg.939 and peg.940 and peg.941) or (peg.2504 and peg.2505 and peg.2506 and peg.2507 and peg.939 and peg.940 and peg.941 and peg.945) or (peg.2781 and peg.2778) | -
Pyrophosphate phosphohydrolase | H2O + PPi → 2 Phosphate + 2 H+ | cytosol | 3.6.1.1 | peg.3913 | -
isopentadecanoyl-lipoteichoic acid synthesis (n=24), linked, N-acetylglucosamine substituted | 24 UDP-N-acetylglucosamine + Isopentadecanoyllipoteichoic acid (n=24), linked, unsubstituted ⇌ 24 UDP + Isopentadecanoyllipoteichoic acid (n=24), linked, N-acetyl-D-glucosamine | cytosol | 2.7.8.- | peg.3350 | -
PIt6 | Phosphate [cytosol] + H+ [cytosol] → Phosphate [extracellular] + H+ [extracellular] | several | 2.A.20.-.- | (peg.2771) or (peg.3652) | -
Taurine-ABC transport | H2O [cytosol] + ATP [cytosol] + Taurine [extracellular] → ADP [cytosol] + Phosphate [cytosol] + H+ [cytosol] + Taurine [cytosol] | several | 3.6.3.36, 3.A.1.17.- | (peg.249 and peg.250 and peg.251) or (peg.897 and peg.901) | -
Putrescine transport in via proton symport | H+ [extracellular] + Putrescine [extracellular] → H+ [cytosol] + Putrescine [cytosol] | several | - | peg.565 | -
O-Succinylbenzoyl-CoA 1,4-dihydroxy-2-naphthoate-lyase | Succinylbenzoyl-CoA → CoA + 1-4-Dihydroxy-2-naphthoate | cytosol | 4.1.3.36 | peg.2122 | -
(R,R)-Tartrate hydro-lyase | Tartrate → H2O + Oxaloacetate | cytosol | 4.2.1.81 | peg.2838 and peg.2839 | -
Dipeptide transport via ABC system (ala-gln) | H2O [cytosol] + ATP [cytosol] + Ala-Gln [extracellular] → ADP [cytosol] + Phosphate [cytosol] + H+ [cytosol] + Ala-Gln [cytosol] | several | 3.6.3.23, 3.A.1.5.- | (peg.1193 and peg.1194 and peg.1195 and peg.1196 and peg.1197) or (peg.1649) or (peg.2050 and peg.2051) or (peg.3605 and peg.3606 and peg.3607 and peg.3608 and peg.3609) | -
L-Isoleucine-ABC transport | H2O [cytosol] + ATP [cytosol] + L-Isoleucine [extracellular] → ADP [cytosol] + Phosphate [cytosol] + H+ [cytosol] + L-Isoleucine [cytosol] | several | 3.6.3.22 | (peg.3692) or (peg.3695 and peg.3696 and peg.3697 and peg.3698) | -
L-Lysine-ABC transport | H2O [cytosol] + ATP [cytosol] + L-Lysine [extracellular] → ADP [cytosol] + Phosphate [cytosol] + L-Lysine [cytosol] + H+ [cytosol] | several | 3.6.3.21 | peg.2165 | -
Deoxycytidine ion-coupled transport | H+ [extracellular] + Deoxycytidine [extracellular] ⇌ H+ [cytosol] + Deoxycytidine [cytosol] | several | - | (peg.2226) or (peg.2714) | -
ATP phosphohydrolase (protein-secreting) | H2O + ATP → ADP + Phosphate + H+ | cytosol | 3.6.1.3 | none (spontaneous) | -
2-Oxo-4-methyl-3-carboxypentanoate decarboxylation | H+ + 2-isopropyl-3-oxosuccinate → CO2 + 4MOP | cytosol | - | none (spontaneous) | -
4-Methyl-2-oxopentanoate:NAD+ oxidoreductase | NAD + CoA + 4MOP ⇌ NADH + CO2 + Isovaleryl-CoA | cytosol | 1.2.1.25 | GAPFILLING | -
rxn04132 | H2O + 5-Hydroxyisourate → CO2 + (R)-Allantoin | cytosol | - | none (spontaneous) | -
rxn04133 | H2O + 5-Hydroxyisourate → CO2 + Allantoin | cytosol | - | none (spontaneous) | -
H2Ot5 | H2O [cytosol] → H2O [extracellular] | several | - | none (spontaneous) | -
CO2 transport via diffusion | CO2 [extracellular] ⇌ CO2 [cytosol] | several | - | none (spontaneous) | -
O2 transport via diffusion | O2 [extracellular] ⇌ O2 [cytosol] | several | - | none (spontaneous) | -
L-glutamate 5-semialdehyde dehydratase (spontaneous) | L-Glutamate5-semialdehyde → H2O + H+ + 1-Pyrroline-5-carboxylate | cytosol | - | none (spontaneous) | -
rxn05116 | H+ + 2-Amino-3-oxo-4-phosphonooxybutyrate → CO2 + 3-Amino-2-oxopropyl phosphate | cytosol | - | none (spontaneous) | -
rxn03012 | L-2-Amino-6-oxopimelate → H2O + H+ + tetrahydrodipicolinate | cytosol | 3.5.99.- | none (spontaneous) | -
carbamate hydro-lyase | 2 H+ + Carbamate ⇌ CO2 + NH3 | cytosol | 4.2.1.104 | none (spontaneous) | -
L-2-amino-3-oxobutanoate decarboxylation (spontaneous) | H+ + L-2-Amino-acetoacetate → CO2 + Aminoacetone | cytosol | - | none (spontaneous) | -
rxn04457 | H+ + 5-Hydroxy-2-oxo-4-ureido-2,5-dihydro-1H-imidazole-5-carboxylate → CO2 + (R)-Allantoin | cytosol | - | none (spontaneous) | -
rxn04456 | H+ + 5-Hydroxy-2-oxo-4-ureido-2,5-dihydro-1H-imidazole-5-carboxylate → CO2 + Allantoin | cytosol | 4.1.1.- | none (spontaneous) | -
2-Aminoadipate 6-semialdehyde | 2-Aminoadipate 6-semialdehyde → H2O + H+ + delta1-Piperideine-6-L-carboxylate | cytosol | 1.4.1.18 | none (spontaneous) | -
6-Amino-2-oxohexanoate cyclation | 2-Oxo-6-aminocaproate → H2O + H+ + delta1-Piperideine-2-carboxylate | cytosol | - | none (spontaneous) | -
Urea transport via facilitate diffusion | Urea [extracellular] ⇌ Urea [cytosol] | several | - | none (spontaneous) | -
magnesium transport via ABC system | H2O [cytosol] + ATP [cytosol] + Mg_Mg [extracellular] → ADP [cytosol] + Phosphate [cytosol] + H+ [cytosol] + Mg_Mg [cytosol] | several | 3.6.3.2, 7.2.2.m | UNIVERSAL | -
Fe3+-ABC transport | H2O [cytosol] + ATP [cytosol] + fe3 [extracellular] → ADP [cytosol] + Phosphate [cytosol] + H+ [cytosol] + fe3 [cytosol] | several | 3.6.3.30, 7.2.2.e | UNIVERSAL | -
(S)-2-methylbutanoyl-CoA:acceptor 2,3-oxidoreductase | FAD + 2-Methylbutyryl-CoA ⇌ FADH2 + Tiglyl-CoA | cytosol | 1.3.99.3 | GAPFILLING | -
Adenosyl cobinamide kinase | ATP + Adenosyl cobinamide ⇌ ADP + H+ + Adenosyl cobinamide phosphate | cytosol | 2.7.1.156 | GAPFILLING | -
Adenosyl cobinamide phosphate guanyltransferase | GTP + H+ + Adenosyl cobinamide phosphate ⇌ PPi + Adenosylcobinamide-GDP | cytosol | 2.7.7.62 | INITIALGAPFILLING | -
pyrimidine phosphatase | H2O + 5-Amino-6--5-phosphoribitylaminouracil → Phosphate + H+ + 4--1-D-Ribitylamino-5-aminouracil | cytosol | 3.1.3.- | GAPFILLING | -
UDP-N-acetyl-D-mannosamine:NAD+ 1-oxidoreductase | H2O + 2 NAD + UDP-N-acetyl-D-mannosamine ⇌ 2 NADH + 3 H+ + UDP-N-acetyl-D-mannosaminouronate | cytosol | 1.1.1.- | peg.3347 | -
dTDP-4-amino-4,6-dideoxy-D-glucose acetyltransferase | Acetyl-CoA + dTDP-4-amino-4,6-dideoxy-D-glucose → CoA + H+ + dTDP-4-acetamido-4,6-dideoxy-D-galactose | cytosol | - | peg.3344 | -
ATP:selenide, water phosphotransferase | H2O + ATP + Selenide ⇌ Phosphate + AMP + 2 H+ + Selenophosphate | cytosol | 2.7.9.3 | peg.1402 | -
crotonobetainyl-CoA: carnitine CoA transferase | crotonobetaine + Carnitinyl-CoA → Carnitine + crotonobetainyl-CoA | cytosol | - | peg.35 | -
Carnityl-CoA dehydratse | Carnitinyl-CoA ⇌ H2O + crotonobetainyl-CoA | cytosol | 4.2.1.-, 4.2.1.149 | peg.33 | -
2,5-diketo-D-gluconate reductase | NADPH + H+ + 2,5-diketo-D-gluconate ⇌ NADP + 2-Dehydro-L-gulonate | cytosol | 1.1.1.-, 1.1.1.274 | (peg.187) or (peg.2795) | -
(S)-2-Methyl-3-oxopropanoyl-CoA carboxy-lyase | H+ + D-methylmalonyl-CoA → CO2 + Propionyl-CoA | cytosol | 4.1.1.41, 4.1.1.94, 7.2.4.3 | peg.2657 | -
ATP pyrophosphate-lyase (cyclizing) | ATP → PPi + cAMP | cytosol | 4.6.1.1 | (peg.2831) or (peg.3330) | -
Dihydroneopterin triphosphate pyrophosphatase | H2O + 7,8-Dihydroneopterin 3'-triphosphate → PPi + Dihydroneopterin phosphate | cytosol | 3.6.1.- | peg.1704 | -
D-ribose transport out via ABC system | H2O [cytosol] + ATP [cytosol] + D-Ribose [cytosol] → ADP [cytosol] + Phosphate [cytosol] + H+ [cytosol] + D-Ribose [extracellular] | several | 3.A.1.2.- | peg.3372 and peg.3375 | -
D-Ribose ABC transport | H2O [cytosol] + ATP [cytosol] + D-Ribose [extracellular] → ADP [cytosol] + Phosphate [cytosol] + H+ [cytosol] + D-Ribose [cytosol] | several | 3.6.3.17 | peg.3372 and peg.3375 | -
Copper transport via ABC system | H2O [cytosol] + ATP [cytosol] + Cu2+ [extracellular] → ADP [cytosol] + Phosphate [cytosol] + Cu2+ [cytosol] + H+ [cytosol] | several | - | (peg.3683) or (peg.413) | -
Copper export via ATPase | H2O [cytosol] + ATP [cytosol] + Cu2+ [cytosol] → ADP [cytosol] + Phosphate [cytosol] + Cu2+ [extracellular] + H+ [cytosol] | several | 3.6.3.-, 3.6.3.4, 3.A.3.-.- | (peg.3683) or (peg.413) | -